A KEGG organism pathway
Organism: Borreliella afzelii K78 (Prokaryotes > Bacteria > Spirochaetota > Borreliella)
Derived from the reference map by orthology, which does not show that the pathway is active here.

Interactions and regulation (reference wiring, genes placed by orthology):
  Key: -> activation, -| inhibition, => induced expression, =| repressed expression, --- binding, -+- dissociation, ..> indirect effect, -/- lost interaction, ... state change.
  the complex of cheA/BAFK78_567 [cheA] + mcp-4 group (mcp-4, mcp-5, BAFK78_580 [mcp], BAFK78_598 [mcp], BAFK78_599 [mcp]) + BAFK78_307 [cheW]/BAFK78_565 [cheW]/BAFK78_679 [cheW] -> cheY/BAFK78_570 [cheY]/BAFK78_551 [cheY]; BAFK78_410 [cheB]/BAFK78_568 [cheB] (phosphorylation)
  BAFK78_410 [cheB]/BAFK78_568 [cheB] -| mcp-4 group (demethylation)
  cheR/BAFK78_409 [cheR] -> mcp-4 group (methylation)
  BAFK78_415 [hk1] -> BAFK78_414 [rrp1] (phosphorylation)
  BAFK78_414 [rrp1] is linked to 3',5'-Cyclic diGMP (relation type not given)

Genes:
  BAFK78_214: phosphate ABC transporter, periplasmic phosphate-binding protein [K02040]
  BAFK78_145: bacterial flagellin family protein [K02406]
  BAFK78_277: chemotaxis protein MotA (Motility protein A) [K02556]
  dnaA (BAFK78_435): chromosomal replication initiator protein DnaA [K02313]
  BAFK78_584: D-alanyl-D-alanine carboxypeptidase family protein [K07260; EC 3.4.17.14]
  csrA (BAFK78_180): carbon storage regulator [K03563]
  BAFK78_107: acetyl-CoA acetyltransferases family protein [K00626; EC 2.3.1.9]
  rpoN (BAFK78_448): RNA polymerase sigma-54 factor [K03092]
  BAFK78_409: chemotaxis protein methyltransferase [K00575; EC 2.1.1.80]
  cheR (BAFK78_040): CheR methyltransferase, SAM binding domain protein [K00575; EC 2.1.1.80]
  BAFK78_580: methyl-accepting chemotaxis (MCP) signaling domain protein [K03406]
  BAFK78_598: methyl-accepting chemotaxis (MCP) signaling domain protein [K03406]
  BAFK78_599: methyl-accepting chemotaxis (MCP) signaling domain protein [K03406]
  mcp-4 (BAFK78_689): methyl-accepting chemotaxis protein [K03406]
  mcp-5 (BAFK78_690): methyl-accepting chemotaxis protein [K03406]
  BAFK78_307: cheW-like domain protein [K03408]
  BAFK78_565: cheW-like domain protein [K03408]
  BAFK78_679: purine-binding chemotaxis protein [K03408]
  BAFK78_567: histidine kinase-, DNA gyrase B-, and HSP90-like ATPase family protein [K03407; EC 2.7.13.3]
  cheA (BAFK78_678): chemotaxis histidine kinase [K03407; EC 2.7.13.3]
  BAFK78_570: response regulator [K03413]
  BAFK78_551: hypothetical protein [K03413]
  cheY (BAFK78_681): chemotaxis response regulator [K03413]
  BAFK78_410: response regulator [K03412; EC 3.1.1.61, 3.5.1.44]
  BAFK78_568: cheB methylesterase family protein [K03412; EC 3.1.1.61, 3.5.1.44]
  BAFK78_415: his Kinase A domain protein [K02489; EC 2.7.13.3]
  BAFK78_414: response regulatory protein [K18444]

This pathway is Two-component system - Borreliella afzelii K78.
KEGG pathway bafe02020
Class: Environmental Information Processing > Signal transduction
